A KEGG organism pathway
Organism: Falco peregrinus (peregrine falcon) (Eukaryotes > Animals > Birds > Falconiformes)
The steps and any description are KEGG's general ones. This genome's genes are matched to them by orthology.

## Reaction sequence 1
(1) Glycerone phosphate <=> D-Glyceraldehyde 3-phosphate. D-Glyceraldehyde 3-phosphate <=> Glycerone phosphate (R01015, EC 5.3.1.1). Catalysed by triosephosphate isomerase (TIM): TPI1 (101913933).
(2) D-Glyceraldehyde 3-phosphate <=> 3-Phospho-D-glyceroyl phosphate. D-Glyceraldehyde 3-phosphate + Orthophosphate + NAD+ <=> 3-Phospho-D-glyceroyl phosphate + NADH + H+ (R01061, EC 1.2.1.12). Catalysed by glyceraldehyde 3-phosphate dehydrogenase (phosphorylating): GAPDH (101917630).
(3) 3-Phospho-D-glyceroyl phosphate <=> 3-Phospho-D-glycerate. ATP + 3-Phospho-D-glycerate <=> ADP + 3-Phospho-D-glyceroyl phosphate (R01512, EC 2.7.2.3). Catalysed by phosphoglycerate kinase: PGK1 (101919035).
(4) 3-Phospho-D-glycerate <=> 2-Phospho-D-glycerate. 2-Phospho-D-glycerate <=> 3-Phospho-D-glycerate (R01518, EC 5.4.2.11). Catalysed by 2,3-bisphosphoglycerate-dependent phosphoglycerate mutase: PGAM1 (101919039).
(5) 2-Phospho-D-glycerate <=> Phosphoenolpyruvate. 2-Phospho-D-glycerate <=> Phosphoenolpyruvate + H2O (R00658, EC 4.2.1.11). Catalysed by enolase 1/2/3: ENO2 (101914102), 101919285, ENO1 (101919722); enolase 4: ENO4 (101917409).
(6) Phosphoenolpyruvate => Pyruvate. ATP + Pyruvate <=> ADP + Phosphoenolpyruvate (R00200, EC 2.7.1.40). Catalysed by pyruvate kinase: PKM (101921955).

## Reaction sequence 2
(1) Ammonia => Carbamoyl phosphate. 2 ATP + Ammonia + CO2 + H2O <=> 2 ADP + Orthophosphate + Carbamoyl phosphate (R00149, EC 6.3.4.16). Catalysed by carbamoyl-phosphate synthase (ammonia): CPS1 (101910440).
(2) Carbamoyl phosphate + L-Ornithine => L-Citrulline. Carbamoyl phosphate + L-Ornithine <=> Orthophosphate + L-Citrulline (R01398, EC 2.1.3.3). Catalysed by ornithine carbamoyltransferase: OTC (101920642).
(3) L-Citrulline + L-Aspartate => N-(L-Arginino)succinate. ATP + L-Citrulline + L-Aspartate <=> AMP + Diphosphate + N-(L-Arginino)succinate (R01954, EC 6.3.4.5). Catalysed by argininosuccinate synthase: ASS1 (101918602).
(4) N-(L-Arginino)succinate => L-Arginine + Fumarate. N-(L-Arginino)succinate <=> Fumarate + L-Arginine (R01086, EC 4.3.2.1). Catalysed by argininosuccinate lyase: 101920615, 101920788.
(5) L-Arginine => L-Ornithine + Urea. L-Arginine + H2O <=> L-Ornithine + Urea (R00551, EC 3.5.3.1). Catalysed by arginase: ARG2 (101916967).

## Reaction sequence 3
(1) D-Fructose 6-phosphate + D-Glyceraldehyde 3-phosphate <=> D-Erythrose 4-phosphate + D-Xylulose 5-phosphate (R01067, EC 2.2.1.1). Catalysed by transketolase: TKT (101911627).
(2) D-Erythrose 4-phosphate + D-Fructose 6-phosphate <=> Sedoheptulose 7-phosphate + D-Glyceraldehyde 3-phosphate. Sedoheptulose 7-phosphate + D-Glyceraldehyde 3-phosphate <=> D-Erythrose 4-phosphate + D-Fructose 6-phosphate (R08575, EC 2.2.1.2). Catalysed by transaldolase: TALDO1 (101922450).
(3) Sedoheptulose 7-phosphate + D-Glyceraldehyde 3-phosphate <=> D-Ribose 5-phosphate + D-Xylulose 5-phosphate (R01641, EC 2.2.1.1). Catalysed by transketolase: TKT.
(4) D-Xylulose 5-phosphate <=> D-Ribulose 5-phosphate. D-Ribulose 5-phosphate <=> D-Xylulose 5-phosphate (R01529, EC 5.1.3.1). Catalysed by ribulose-phosphate 3-epimerase: RPE (101920569).
(5) D-Ribulose 5-phosphate <=> D-Ribose 5-phosphate. D-Ribose 5-phosphate <=> D-Ribulose 5-phosphate (R01056, EC 5.3.1.6). Catalysed by ribose 5-phosphate isomerase A: RPIA (101923674).

## Reaction sequence 4
(1) Oxaloacetate + Acetyl-CoA => Citrate. Citrate + CoA <=> Acetyl-CoA + H2O + Oxaloacetate (R00351, EC 2.3.3.1). Catalysed by citrate synthase: CS (101913088).
(2) Citrate => Isocitrate. Citrate <=> cis-Aconitate + H2O (R01325, EC 4.2.1.3). Catalysed by aconitate hydratase: ACO1 (101916579), ACO2 (101923757). Then: Isocitrate <=> cis-Aconitate + H2O (R01900, EC 4.2.1.3). Catalysed by aconitate hydratase: ACO1, ACO2. Alternatively: Citrate <=> Isocitrate (R01324, EC 4.2.1.3). Catalysed by aconitate hydratase: ACO1, ACO2.
(3) Isocitrate => 2-Oxoglutarate. Isocitrate + NADP+ <=> Oxalosuccinate + NADPH + H+ (R01899, EC 1.1.1.42). Catalysed by isocitrate dehydrogenase: IDH2 (101921293), IDH1 (101923467). Then: Oxalosuccinate <=> 2-Oxoglutarate + CO2 (R00268, EC 1.1.1.42). Catalysed by isocitrate dehydrogenase: IDH2, IDH1. Alternatively: Isocitrate + NADP+ <=> 2-Oxoglutarate + CO2 + NADPH + H+ (R00267, EC 1.1.1.42). Catalysed by isocitrate dehydrogenase: IDH2, IDH1. Alternatively: Isocitrate + NAD+ <=> 2-Oxoglutarate + CO2 + NADH + H+ (R00709, EC 1.1.1.41). Catalysed by isocitrate dehydrogenase (NAD+): IDH3A (101911234), IDH3B (101924179).

## Reaction sequence 5
(1) 3-Phospho-D-glycerate <=> 3-Phosphonooxypyruvate. 3-Phospho-D-glycerate + NAD+ <=> 3-Phosphonooxypyruvate + NADH + H+ (R01513, EC 1.1.1.95). Catalysed by D-3-phosphoglycerate dehydrogenase / 2-oxoglutarate reductase: PHGDH (101922791).
(2) 3-Phosphonooxypyruvate <=> O-Phospho-L-serine. O-Phospho-L-serine + 2-Oxoglutarate <=> 3-Phosphonooxypyruvate + L-Glutamate (R04173, EC 2.6.1.52). Catalysed by phosphoserine aminotransferase: PSAT1 (101917940).
(3) O-Phospho-L-serine => L-Serine. O-Phospho-L-serine + H2O <=> L-Serine + Orthophosphate (R00582, EC 3.1.3.3). Catalysed by phosphoserine phosphatase: PSPH (101920722).

## Reaction sequence 6
(1) L-Glutamate => L-Glutamyl 5-phosphate. ATP + L-Glutamate <=> ADP + L-Glutamyl 5-phosphate (R00239, EC 2.7.2.11). Catalysed by delta-1-pyrroline-5-carboxylate synthetase: ALDH18A1 (101922420).
(2) L-Glutamyl 5-phosphate => L-Glutamate 5-semialdehyde. L-Glutamate 5-semialdehyde + Orthophosphate + NADP+ <=> L-Glutamyl 5-phosphate + NADPH + H+ (R03313, EC 1.2.1.41). Catalysed by delta-1-pyrroline-5-carboxylate synthetase: ALDH18A1.
(3) L-Glutamate 5-semialdehyde => (S)-1-Pyrroline-5-carboxylate. L-Glutamate 5-semialdehyde <=> (S)-1-Pyrroline-5-carboxylate + H2O (R03314). Non-enzymatic.
(4) (S)-1-Pyrroline-5-carboxylate => L-Proline. L-Proline + NADP+ <=> (S)-1-Pyrroline-5-carboxylate + NADPH + H+ (R01251, EC 1.5.1.2). Catalysed by pyrroline-5-carboxylate reductase: PYCR1 (101915359), PYCR3 (101918625).

## Reaction sequence 7
(1) L-Serine + L-Homocysteine => L-Cystathionine. L-Serine + L-Homocysteine <=> L-Cystathionine + H2O (R01290, EC 4.2.1.22). Catalysed by cystathionine beta-synthase: 101917543.
(2) L-Cystathionine => L-Cysteine. L-Cystathionine + H2O <=> L-Cysteine + Ammonia + 2-Oxobutanoate (R01001, EC 4.4.1.1). Catalysed by cystathionine gamma-lyase: CTH (101920503).

## Further reactions
* 3-Methyl-2-oxobutanoic acid <=> L-Valine. L-Valine + 2-Oxoglutarate <=> 3-Methyl-2-oxobutanoic acid + L-Glutamate (R01214, EC 2.6.1.42). Catalysed by branched-chain amino acid aminotransferase: BCAT1 (101923132).
* (S)-3-Methyl-2-oxopentanoic acid <=> L-Isoleucine. L-Isoleucine + 2-Oxoglutarate <=> (S)-3-Methyl-2-oxopentanoic acid + L-Glutamate (R02199, EC 2.6.1.42). Catalysed by branched-chain amino acid aminotransferase: BCAT1.
* L-Homocysteine => L-Methionine. 5-Methyltetrahydrofolate + L-Homocysteine <=> Tetrahydrofolate + L-Methionine (R00946, EC 2.1.1.13). Catalysed by 5-methyltetrahydrofolate--homocysteine methyltransferase: MTR (101913612).
* L-Threonine => 2-Oxobutanoate. L-Threonine <=> 2-Oxobutanoate + Ammonia (R00996, EC 4.3.1.19). Catalysed by threonine dehydratase: 101921879; L-serine/L-threonine ammonia-lyase: SDSL (101917728).
* L-Methionine => S-Adenosyl-L-methionine. Orthophosphate + Diphosphate + S-Adenosyl-L-methionine <=> ATP + L-Methionine + H2O (R00177, EC 2.5.1.6). Catalysed by S-adenosylmethionine synthetase: MAT1A (101919444), MAT2A (101920112), MAT2B (101922645), 101922820.
* N-Acetylornithine => L-Ornithine. N-Acetylornithine + H2O <=> Acetate + L-Ornithine (R00669, EC 3.5.1.14). Catalysed by aminoacylase: ACY1 (101918277).
* D-Fructose 6-phosphate <=> D-Fructose 1,6-bisphosphate. ATP + D-Fructose 6-phosphate <=> ADP + D-Fructose 1,6-bisphosphate (R00756, EC 2.7.1.11). Catalysed by 6-phosphofructokinase 1: PFKP (101910517), PFKL (101912820), PFKM (101919644).
* D-Fructose 1,6-bisphosphate <=> D-Glyceraldehyde 3-phosphate. D-Fructose 1,6-bisphosphate <=> Glycerone phosphate + D-Glyceraldehyde 3-phosphate (R01068, EC 4.1.2.13). Catalysed by fructose-bisphosphate aldolase, class I: ALDOB (101916023), ALDOC (101916272), ALDOA (101919399).
* Phenylpyruvate => L-Phenylalanine. L-Phenylalanine + 2-Oxoglutarate <=> Phenylpyruvate + L-Glutamate (R00694, EC 2.6.1.1). Catalysed by aspartate aminotransferase, cytoplasmic: GOT1 (101916769); aspartate aminotransferase, mitochondrial: GOT2 (101921431).
* 3-(4-Hydroxyphenyl)pyruvate => L-Tyrosine. L-Tyrosine + 2-Oxoglutarate <=> 3-(4-Hydroxyphenyl)pyruvate + L-Glutamate (R00734, EC 2.6.1.1). Catalysed by aspartate aminotransferase, cytoplasmic: GOT1; aspartate aminotransferase, mitochondrial: GOT2.
* D-Ribose 5-phosphate => 5-Phospho-alpha-D-ribose 1-diphosphate. ATP + D-Ribose 5-phosphate <=> AMP + 5-Phospho-alpha-D-ribose 1-diphosphate (R01049, EC 2.7.6.1). Catalysed by ribose-phosphate pyrophosphokinase: PRPS1 (101912222), PRPS2 (101921820).
* L-Aspartate <=> Oxaloacetate. L-Aspartate + 2-Oxoglutarate <=> Oxaloacetate + L-Glutamate (R00355, EC 2.6.1.1). Catalysed by aspartate aminotransferase, cytoplasmic: GOT1; aspartate aminotransferase, mitochondrial: GOT2.
* L-Aspartate => L-Asparagine. ATP + L-Aspartate + L-Glutamine + H2O <=> AMP + Diphosphate + L-Asparagine + L-Glutamate (R00578, EC 6.3.5.4). Catalysed by asparagine synthase (glutamine-hydrolysing): ASNS (101923620).
* L-Glutamate => L-Glutamine. ATP + L-Glutamate + Ammonia <=> ADP + Orthophosphate + L-Glutamine (R00253, EC 6.3.1.2). Catalysed by glutamine synthetase: 101915892, GLUL (101918720).
* L-Threonine <=> Glycine. L-Threonine <=> Glycine + Acetaldehyde (R00751, EC 4.1.2.48). Catalysed by threonine aldolase: 101917257.
* Glycine <=> L-Serine. 5,10-Methylenetetrahydrofolate + Glycine + H2O <=> Tetrahydrofolate + L-Serine (R00945, EC 2.1.2.1). Catalysed by glycine hydroxymethyltransferase: SHMT1 (101916734), SHMT2 (101916985).
* L-Serine => Pyruvate. L-Serine <=> Pyruvate + Ammonia (R00220, EC 4.3.1.17, 4.3.1.19). Catalysed by threonine dehydratase: 101921879; L-serine/L-threonine ammonia-lyase: SDSL.
* 2-Oxoglutarate <=> L-Glutamate. L-Alanine + 2-Oxoglutarate <=> Pyruvate + L-Glutamate (R00258, EC 2.6.1.2). Catalysed by alanine transaminase: GPT2 (101911152), GPT (101921824).
* (S)-1-Pyrroline-5-carboxylate => L-Proline. L-Proline + NAD+ <=> (S)-1-Pyrroline-5-carboxylate + NADH + H+ (R01248, EC 1.5.1.2). Catalysed by pyrroline-5-carboxylate reductase: PYCR1, PYCR3.
* L-Phenylalanine => L-Tyrosine. Tetrahydrobiopterin + L-Phenylalanine + Oxygen <=> Dihydrobiopterin + L-Tyrosine + H2O (R01795, EC 1.14.16.1). Catalysed by phenylalanine-4-hydroxylase: PAH (101922827).
* L-Leucine <=> 4-Methyl-2-oxopentanoate. L-Leucine + 2-Oxoglutarate <=> 4-Methyl-2-oxopentanoate + L-Glutamate (R01090, EC 2.6.1.42). Catalysed by branched-chain amino acid aminotransferase: BCAT1.

This pathway is Biosynthesis of amino acids - Falco peregrinus (peregrine falcon).
KEGG pathway fpg01230
Class: Pathway map

## Modules complete in this genome
* Serine biosynthesis, glycerate-3P => serine (M00020)
* Urea cycle (M00029)
* Cysteine biosynthesis, homocysteine + serine => cysteine (M00338)
* Citrate cycle, first carbon oxidation, oxaloacetate => 2-oxoglutarate (M00010)
* Glycolysis, core module involving three-carbon compounds (M00002)
* PRPP biosynthesis, ribose-5P => PRPP (M00005)
* Pentose phosphate pathway, non-oxidative phase, fructose-6P => ribose-5P (M00007)
* Proline biosynthesis, glutamate => proline (M00015)
* Arginine biosynthesis, ornithine => arginine (M00844)
